AU1 (SystemsBioinformatics/pub-data): map01212
Organism: Lactiplantibacillus plantarum WCFS1
30 reactions and 17 genes.

1. Fatty acid  CoA ligase  hexadecanoate, EC 6.2.1.3
   ATP C10H12N5O13P3 + CoA + Hexadecanoate (n-C16:0) <-> Palmitoyl-CoA (n-C16:0CoA) + Diphosphate + AMP C10H12N5O7P  (cytosol)
   Genes: (lp_0578) or (lp_0581) or (lp_2019)

2. Enoyl-[acyl-carrier-protein] reductase (NADH) (n-C4:0), EC 2.3.1.-
   NADH + H+ + But-2-enoyl-[acyl-carrier protein] -> NAD+ + Butyryl-ACP (n-C4:0ACP)  (cytosol)
   Genes: lp_0912

3. 3-oxoacyl-[acyl-carrier-protein] synthase (n-C6:0), EC 2.3.1.86
   Malonyl-[acyl-carrier protein] + H+ + Butyryl-ACP (n-C4:0ACP) -> 3-Oxohexanoyl-[acyl-carrier protein] + Acyl carrier protein + CO2  (cytosol)
   Genes: lp_1675

4. 3-oxoacyl-[acyl-carrier-protein] reductase (n-C6:0), EC 1.1.1.100, 2.3.1.-, 2.3.1.85
   3-Oxohexanoyl-[acyl-carrier protein] + NADPH + H+ <-> (R)-3-Hydroxyhexanoyl-[acyl-carrier protein] + NADP+  (cytosol)
   Genes: lp_1674

5. 3-hydroxyacyl-[acyl-carrier-protein] dehydratase (n-C6:0), EC 2.3.1.-, 2.3.1.85, 2.3.1.86
   (R)-3-Hydroxyhexanoyl-[acyl-carrier protein] -> H2O + Trans-Hex-2-enoyl-[acyl-carrier protein]  (cytosol)
   Genes: lp_1670

6. Enoyl-[acyl-carrier-protein] reductase (NADH) (n-C6:0), EC 2.3.1.-
   H+ + NADH + Trans-Hex-2-enoyl-[acyl-carrier protein] -> Hexanoyl-ACP (n-C6:0ACP) + NAD+  (cytosol)
   Genes: lp_0912

7. 3-oxoacyl-[acyl-carrier-protein] synthase (n-C8:0), EC 2.3.1.86
   Malonyl-[acyl-carrier protein] + H+ + Hexanoyl-ACP (n-C6:0ACP) -> CO2 + 3-Oxooctanoyl-[acyl-carrier protein] + Acyl carrier protein  (cytosol)
   Genes: lp_1675

8. 3-oxoacyl-[acyl-carrier-protein] reductase (n-C8:0), EC 1.1.1.100, 2.3.1.-, 2.3.1.85
   3-Oxooctanoyl-[acyl-carrier protein] + NADPH + H+ <-> (R)-3-Hydroxyoctanoyl-[acyl-carrier protein] + NADP+  (cytosol)
   Genes: lp_1674

9. 3-hydroxyacyl-[acyl-carrier-protein] dehydratase (n-C8:0), EC 2.3.1.-, 2.3.1.85, 2.3.1.86
   (R)-3-Hydroxyoctanoyl-[acyl-carrier protein] -> H2O + Trans-Oct-2-enoyl-[acyl-carrier protein]  (cytosol)
   Genes: lp_1670

10. Enoyl-[acyl-carrier-protein] reductase (NADH) (n-C8:0), EC 2.3.1.-
   H+ + NADH + Trans-Oct-2-enoyl-[acyl-carrier protein] -> NAD+ + Octanoyl-ACP (n-C8:0ACP)  (cytosol)
   Genes: lp_0912

11. 3-oxoacyl-[acyl-carrier-protein] synthase (n-C10:0), EC 2.3.1.86
   Octanoyl-ACP (n-C8:0ACP) + H+ + Malonyl-[acyl-carrier protein] -> Acyl carrier protein + CO2 + 3-Oxodecanoyl-[acyl-carrier protein]  (cytosol)
   Genes: lp_1675

12. 3-oxoacyl-[acyl-carrier-protein] reductase (n-C10:0), EC 1.1.1.100, 2.3.1.-, 2.3.1.85
   H+ + NADPH + 3-Oxodecanoyl-[acyl-carrier protein] <-> NADP+ + (R)-3-Hydroxydecanoyl-[acyl-carrier protein]  (cytosol)
   Genes: lp_1674

13. 3-hydroxyacyl-[acyl-carrier-protein] dehydratase (n-C10:0), EC 2.3.1.-, 2.3.1.85, 2.3.1.86
   (R)-3-Hydroxydecanoyl-[acyl-carrier protein] -> H2O + Trans-Dec-2-enoyl-[acyl-carrier protein]  (cytosol)
   Genes: lp_1670

14. Enoyl-[acyl-carrier-protein] reductase (NADH) (n-C10:0), EC 2.3.1.-
   H+ + NADH + Trans-Dec-2-enoyl-[acyl-carrier protein] -> Decanoyl-ACP (n-C10:0ACP) + NAD+  (cytosol)
   Genes: lp_0912

15. 3-oxoacyl-[acyl-carrier-protein] synthase (n-C12:0), EC 2.3.1.86
   Malonyl-[acyl-carrier protein] + Decanoyl-ACP (n-C10:0ACP) + H+ -> 3-Oxododecanoyl-[acyl-carrier protein] + Acyl carrier protein + CO2  (cytosol)
   Genes: lp_1675

16. 3-oxoacyl-[acyl-carrier-protein] reductase (n-C12:0), EC 1.1.1.100, 2.3.1.-, 2.3.1.85
   H+ + 3-Oxododecanoyl-[acyl-carrier protein] + NADPH <-> NADP+ + (R)-3-Hydroxydodecanoyl-[acyl-carrier protein]  (cytosol)
   Genes: lp_1674

17. 3-hydroxyacyl-[acyl-carrier-protein] dehydratase (n-C12:0), EC 2.3.1.-, 2.3.1.85, 2.3.1.86
   (R)-3-Hydroxydodecanoyl-[acyl-carrier protein] -> H2O + Trans-Dodec-2-enoyl-[acyl-carrier protein]  (cytosol)
   Genes: lp_1670

18. Enoyl-[acyl-carrier-protein] reductase (NADH) (n-C12:0), EC 2.3.1.-
   Trans-Dodec-2-enoyl-[acyl-carrier protein] + NADH + H+ -> Dodecanoyl-ACP (n-C12:0ACP) + NAD+  (cytosol)
   Genes: lp_0912

19. 3-oxoacyl-[acyl-carrier-protein] synthase (n-C14:0), EC 2.3.1.86
   H+ + Dodecanoyl-ACP (n-C12:0ACP) + Malonyl-[acyl-carrier protein] -> 3-Oxotetradecanoyl-[acyl-carrier protein] + Acyl carrier protein + CO2  (cytosol)
   Genes: lp_1675

20. 3-oxoacyl-[acyl-carrier-protein] reductase (n-C14:0), EC 1.1.1.100, 2.3.1.-, 2.3.1.85
   NADPH + 3-Oxotetradecanoyl-[acyl-carrier protein] + H+ <-> NADP+ + (R)-3-Hydroxytetradecanoyl-[acyl-carrier protein]  (cytosol)
   Genes: lp_1674

21. 3-hydroxyacyl-[acyl-carrier-protein] dehydratase (n-C14:0), EC 2.3.1.-, 2.3.1.85, 2.3.1.86
   (R)-3-Hydroxytetradecanoyl-[acyl-carrier protein] -> H2O + Trans-Tetradec-2-enoyl-[acyl-carrier protein]  (cytosol)
   Genes: lp_1670

22. Enoyl-[acyl-carrier-protein] reductase (NADH) (n-C14:0), EC 2.3.1.-
   H+ + Trans-Tetradec-2-enoyl-[acyl-carrier protein] + NADH -> Myristoyl-ACP (n-C14:0ACP) + NAD+  (cytosol)
   Genes: lp_0912

23. 3-oxoacyl-[acyl-carrier-protein] synthase (n-C16:0), EC 2.3.1.86
   Myristoyl-ACP (n-C14:0ACP) + H+ + Malonyl-[acyl-carrier protein] -> 3-Oxohexadecanoyl-[acyl-carrier protein] + Acyl carrier protein + CO2  (cytosol)
   Genes: lp_1675

24. 3-oxoacyl-[acyl-carrier-protein] reductase (n-C16:0), EC 1.1.1.100, 2.3.1.-, 2.3.1.85
   H+ + 3-Oxohexadecanoyl-[acyl-carrier protein] + NADPH <-> R-3-hydroxypalmitoyl-[acyl-carrier protein] + NADP+  (cytosol)
   Genes: lp_1674

25. 3-hydroxyacyl-[acyl-carrier-protein] dehydratase (n-C16:0), EC 2.3.1.-, 2.3.1.85, 2.3.1.86
   R-3-hydroxypalmitoyl-[acyl-carrier protein] -> H2O + Trans-Hexadec-2-enoyl-[acyl-carrier protein]  (cytosol)
   Genes: lp_1670

26. Acetyl-CoA ACP transacylase, EC 2.3.1.-, 2.3.1.179, 2.3.1.180
   Acetyl-CoA + Acyl carrier protein <-> CoA + Acetyl-ACP  (cytosol)
   Genes: (lp_0588 and lp_1629) or (lp_0588) or (lp_1671)

27. Beta-ketoacyl-ACP synthase, EC 2.3.1.-, 2.3.1.179, 2.3.1.180
   Acetyl-ACP + H+ + Malonyl-[acyl-carrier protein] -> CO2 + Acyl carrier protein + Acetoacetyl-ACP  (cytosol)
   Genes: (lp_1671 and lp_1675) or (lp_1671 and lp_0588) or (lp_0588 and lp_1675) or (lp_0588)

28. Malonyl-CoA-ACP transacylase, EC 2.3.1.-, 2.3.1.0, 2.3.1.39
   Malonyl CoA C24H33N7O19P3S + Acyl carrier protein <-> CoA + Malonyl-[acyl-carrier protein]  (cytosol)
   Genes: lp_1673 and lp_1629

29. Beta-ketoacyl-ACP synthase (2), EC 2.3.1.180
   Malonyl-[acyl-carrier protein] + H+ + Acetyl-CoA -> CoA + Acetoacetyl-ACP + CO2  (cytosol)
   Genes: (lp_1671 and lp_1675) or (lp_1671 and lp_0588) or (lp_0588 and lp_1675) or (lp_0588)

30. Acetyl-CoA carboxylase, EC 6.4.1.2
   Acetyl-CoA + Bicarbonate + ATP C10H12N5O13P3 -> ADP C10H12N5O10P2 + Phosphate + H+ + Malonyl CoA C24H33N7O19P3S  (cytosol)
   Genes: (lp_1678 and lp_1680 and lp_1679 and lp_1676 and lp_0854) or (lp_1678 and lp_1680 and lp_0337 and lp_1676 and lp_0854) or (lp_1678 and lp_0337 and lp_1679 and lp_1676 and lp_0854) or (lp_1678 and lp_0337 and lp_1676 and lp_0854) or (lp_1678 and lp_0337 and lp_1679 and lp_1680 and lp_0854) or (lp_1678 and lp_0337 and lp_1680 and lp_0854) or (lp_1678 and lp_0337 and lp_1679 and lp_0854) or (lp_1678 and lp_0337 and lp_0854) or (lp_1680 and lp_0337 and lp_1679 and lp_1676 and lp_0854) or (lp_1680 and lp_0337 and lp_1676 and lp_0854) or (lp_1679 and lp_0337 and lp_1676 and lp_0854) or (lp_0337 and lp_1676 and lp_0854) or (lp_1680 and lp_0337 and lp_1679 and lp_0854) or (lp_1680 and lp_0337 and lp_0854) or (lp_1679 and lp_0337 and lp_0854) or (lp_0337 and lp_0854) or (lp_1678 and lp_0337 and lp_1679 and lp_1676 and lp_1680) or (lp_1678 and lp_0337 and lp_1676 and lp_1680) or (lp_1678 and lp_0337 and lp_1676 and lp_1679) or (lp_1678 and lp_0337 and lp_1676) or (lp_1678 and lp_0337 and lp_1679 and lp_1680) or (lp_1678 and lp_0337 and lp_1680) or (lp_1678 and lp_0337 and lp_1679) or (lp_1678 and lp_0337) or (lp_1679 and lp_0337 and lp_1676 and lp_1680) or (lp_0337 and lp_1676 and lp_1680) or (lp_0337 and lp_1676 and lp_1679) or (lp_0337 and lp_1676) or (lp_1679 and lp_0337 and lp_1680) or (lp_0337 and lp_1680) or (lp_0337 and lp_1679) or (lp_0337) or (lp_1678 and lp_1680 and lp_1676 and lp_1679)

Genes: lp_1671, lp_1675, lp_0588, lp_1674, lp_1629, lp_0912, lp_0578, lp_0581, lp_2019, lp_1670, lp_1673, lp_1678, lp_1680, lp_1679, lp_1676, lp_0854, lp_0337